# Metabolic pathways - Legionella pneumophila Corby (part 2 of 6)
KEGG pathway lpc01100
Organism: Legionella pneumophila Corby (Prokaryotes > Bacteria > other Gammaproteobacteria > Legionella)
The steps and any description are KEGG's general ones. This genome's genes are matched to them by orthology.

Pimeloyl-ACP biosynthesis, BioC-BioH pathway, malonyl-ACP => pimeloyl-ACP (module M00572, complete in this genome)
(6) Glutaryl-[acp] methyl ester <=> 3-Ketopimeloyl-[acp] methyl ester. Glutaryl-[acp] methyl ester + Malonyl-[acyl-carrier protein] <=> 3-Ketopimeloyl-[acp] methyl ester + CO2 + Acyl-carrier protein (R10119, EC 2.3.1.179, 2.3.1.41). Catalysed by 3-oxoacyl-[acyl-carrier-protein] synthase I: fabFn, fabFc; 3-oxoacyl-[acyl-carrier-protein] synthase II: fabF, LPC_1412.
(7) 3-Ketopimeloyl-[acp] methyl ester <=> 3-Hydroxypimeloyl-[acp] methyl ester. 3-Ketopimeloyl-[acp] methyl ester + NADPH + H+ <=> 3-Hydroxypimeloyl-[acp] methyl ester + NADP+ (R10120, EC 1.1.1.100). Catalysed by 3-oxoacyl-[acyl-carrier protein] reductase: LPC_0811, fabG.
(8) 3-Hydroxypimeloyl-[acp] methyl ester <=> Enoylpimeloyl-[acp] methyl ester. 3-Hydroxypimeloyl-[acp] methyl ester <=> Enoylpimeloyl-[acp] methyl ester + H2O (R10121, EC 4.2.1.59). Catalysed by 3-hydroxyacyl-[acyl-carrier-protein] dehydratase: LPC_2836.
(9) Enoylpimeloyl-[acp] methyl ester <=> Pimeloyl-[acyl-carrier protein] methyl ester. Enoylpimeloyl-[acp] methyl ester + NADPH + H+ <=> Pimeloyl-[acyl-carrier protein] methyl ester + NADP+ (R10122, EC 1.3.1.10). Catalysed by enoyl-[acyl-carrier protein] reductase I: fabI.
(10) Pimeloyl-[acyl-carrier protein] methyl ester <=> Pimeloyl-[acyl-carrier protein]. Pimeloyl-[acyl-carrier protein] methyl ester + H2O <=> Pimeloyl-[acyl-carrier protein] + Methanol (R09725, EC 3.1.1.85). Catalysed by pimeloyl-[acyl-carrier protein] methyl ester esterase: bioH (LPC_0888).

Deoxyribonucleotide biosynthesis, ADP/GDP/CDP/UDP => dATP/dGTP/dCTP/dUTP (module M00053, complete in this genome)
(1) ADP <=> dADP. dADP + Thioredoxin disulfide + H2O <=> Thioredoxin + ADP (R02017, EC 1.17.4.1). Catalysed by ribonucleoside-diphosphate reductase alpha chain: nrdA (LPC_1215); ribonucleoside-diphosphate reductase beta chain: nrdB (LPC_1216).
(2) dADP <=> dATP. ATP + dADP <=> ADP + dATP (R01137, EC 2.7.4.6). Catalysed by nucleoside-diphosphate kinase: ndk (LPC_0969).
(3) New starting compound: GDP <=> dGDP. dGDP + Thioredoxin disulfide + H2O <=> GDP + Thioredoxin (R02019, EC 1.17.4.1). Catalysed by ribonucleoside-diphosphate reductase alpha chain: nrdA; ribonucleoside-diphosphate reductase beta chain: nrdB.
(4) dGDP <=> dGTP. ATP + dGDP <=> ADP + dGTP (R01857, EC 2.7.4.6). Catalysed by nucleoside-diphosphate kinase: ndk.
(5) New starting compound: CDP <=> dCDP. dCDP + Thioredoxin disulfide + H2O <=> Thioredoxin + CDP (R02024, EC 1.17.4.1). Catalysed by ribonucleoside-diphosphate reductase alpha chain: nrdA; ribonucleoside-diphosphate reductase beta chain: nrdB.
(6) dCDP <=> dCTP. ATP + dCDP <=> ADP + dCTP (R02326, EC 2.7.4.6). Catalysed by nucleoside-diphosphate kinase: ndk.
(7) New starting compound: UDP <=> dUDP. dUDP + Thioredoxin disulfide + H2O <=> Thioredoxin + UDP (R02018, EC 1.17.4.1). Catalysed by ribonucleoside-diphosphate reductase alpha chain: nrdA; ribonucleoside-diphosphate reductase beta chain: nrdB.
(8) dUDP <=> dUTP. ATP + dUDP <=> ADP + dUTP (R02331, EC 2.7.4.6). Catalysed by nucleoside-diphosphate kinase: ndk.

PreQ1 biosynthesis, GTP => 7-Aminomethyl-7-deazaguanine (module M00988, complete in this genome)
(1) GTP <=> Formamidopyrimidine nucleoside triphosphate. GTP + H2O <=> Formamidopyrimidine nucleoside triphosphate (R00428, EC 3.5.4.16). Catalysed by GTP cyclohydrolase IA: LPC_3050.
(2) Formamidopyrimidine nucleoside triphosphate <=> 2,5-Diaminopyrimidine nucleoside triphosphate. Formamidopyrimidine nucleoside triphosphate + H2O <=> 2,5-Diaminopyrimidine nucleoside triphosphate + Formate (R05046, EC 3.5.4.16). Catalysed by GTP cyclohydrolase IA: LPC_3050.
(3) 2,5-Diaminopyrimidine nucleoside triphosphate <=> 2,5-Diamino-6-(5'-triphosphoryl-3',4'-trihydroxy-2'-oxopentyl)-amino-4-oxopyrimidine (R05048, EC 3.5.4.16). Catalysed by GTP cyclohydrolase IA: LPC_3050.
(4) 2,5-Diamino-6-(5'-triphosphoryl-3',4'-trihydroxy-2'-oxopentyl)-amino-4-oxopyrimidine <=> 7,8-Dihydroneopterin 3'-triphosphate. 7,8-Dihydroneopterin 3'-triphosphate + H2O <=> 2,5-Diamino-6-(5'-triphosphoryl-3',4'-trihydroxy-2'-oxopentyl)-amino-4-oxopyrimidine (R04639, EC 3.5.4.16). Catalysed by GTP cyclohydrolase IA: LPC_3050.
(5) 7,8-Dihydroneopterin 3'-triphosphate <=> 6-Carboxy-5,6,7,8-tetrahydropterin. 7,8-Dihydroneopterin 3'-triphosphate + H2O <=> 6-Carboxy-5,6,7,8-tetrahydropterin + Acetaldehyde + Triphosphate (R09959, EC 4.1.2.50). Catalysed by 6-pyruvoyltetrahydropterin/6-carboxytetrahydropterin synthase: LPC_3150.
(6) 6-Carboxy-5,6,7,8-tetrahydropterin <=> 7-Carboxy-7-carbaguanine. 6-Carboxy-5,6,7,8-tetrahydropterin <=> 7-Carboxy-7-carbaguanine + Ammonia (R10002, EC 4.3.99.3). Catalysed by 7-carboxy-7-deazaguanine synthase: LPC_1527.
(7) 7-Carboxy-7-carbaguanine <=> 7-Cyano-7-carbaguanine. 2 ATP + Ammonia + 7-Carboxy-7-carbaguanine <=> 2 AMP + 2 Diphosphate + 7-Cyano-7-carbaguanine (R09978, EC 6.3.4.20). Catalysed by 7-cyano-7-deazaguanine synthase: LPC_3172.
(8) 7-Cyano-7-carbaguanine <=> 7-Aminomethyl-7-carbaguanine. 7-Aminomethyl-7-carbaguanine + 2 NADP+ <=> 7-Cyano-7-carbaguanine + 2 NADPH + 2 H+ (R07605, EC 1.7.1.13). Catalysed by 7-cyano-7-deazaguanine reductase: LPC_2678.

Shikimate pathway, phosphoenolpyruvate + erythrose-4P => chorismate (module M00022, complete in this genome)
(1) Phosphoenolpyruvate + D-Erythrose 4-phosphate <=> 2-Dehydro-3-deoxy-D-arabino-heptonate 7-phosphate. Phosphoenolpyruvate + D-Erythrose 4-phosphate + H2O <=> 2-Dehydro-3-deoxy-D-arabino-heptonate 7-phosphate + Orthophosphate (R01826, EC 2.5.1.54). Catalysed by 3-deoxy-7-phosphoheptulonate synthase: aroH (LPC_0078), dhs1 (LPC_1511), aroF (LPC_1940).
(2) 2-Dehydro-3-deoxy-D-arabino-heptonate 7-phosphate <=> 3-Dehydroquinate. 2-Dehydro-3-deoxy-D-arabino-heptonate 7-phosphate <=> 3-Dehydroquinate + Orthophosphate (R03083, EC 4.2.3.4). Catalysed by 3-dehydroquinate synthase: aroB (LPC_2357).
(3) 3-Dehydroquinate <=> 3-Dehydroshikimate. 3-Dehydroquinate <=> 3-Dehydroshikimate + H2O (R03084, EC 4.2.1.10). Catalysed by 3-dehydroquinate dehydratase II: aroQ (LPC_2879).
(4) 3-Dehydroshikimate <=> Shikimate. Shikimate + NADP+ <=> 3-Dehydroshikimate + NADPH + H+ (R02413, EC 1.1.1.25). Catalysed by shikimate dehydrogenase: aroE (LPC_3094).
(5) Shikimate <=> Shikimate 3-phosphate. ATP + Shikimate <=> ADP + Shikimate 3-phosphate (R02412, EC 2.7.1.71). Catalysed by shikimate kinase: aroK (LPC_2358).
(6) Shikimate 3-phosphate <=> 5-O-(1-Carboxyvinyl)-3-phosphoshikimate. Phosphoenolpyruvate + Shikimate 3-phosphate <=> Orthophosphate + 5-O-(1-Carboxyvinyl)-3-phosphoshikimate (R03460, EC 2.5.1.19). Catalysed by 3-phosphoshikimate 1-carboxyvinyltransferase: aroA (LPC_0835).
(7) 5-O-(1-Carboxyvinyl)-3-phosphoshikimate <=> Chorismate. 5-O-(1-Carboxyvinyl)-3-phosphoshikimate <=> Chorismate + Orthophosphate (R01714, EC 4.2.3.5). Catalysed by chorismate synthase: aroC (LPC_1768).

UDP-MurNAc biosynthesis, Fru-6P => UDP-MurNAc (module M00995, complete in this genome)
(1) D-Fructose 6-phosphate <=> D-Glucosamine 6-phosphate. L-Glutamine + D-Fructose 6-phosphate <=> L-Glutamate + D-Glucosamine 6-phosphate (R00768, EC 2.6.1.16). Catalysed by glutamine---fructose-6-phosphate transaminase (isomerizing): LPC_3120.
(2) D-Glucosamine 6-phosphate <=> alpha-D-Glucosamine 1-phosphate. alpha-D-Glucosamine 1-phosphate <=> D-Glucosamine 6-phosphate (R02060, EC 5.4.2.10). Catalysed by phosphoglucosamine mutase: mrsA (LPC_3080).
(3) alpha-D-Glucosamine 1-phosphate <=> N-Acetyl-alpha-D-glucosamine 1-phosphate. Acetyl-CoA + alpha-D-Glucosamine 1-phosphate <=> CoA + N-Acetyl-alpha-D-glucosamine 1-phosphate (R05332, EC 2.3.1.157). Catalysed by bifunctional UDP-N-acetylglucosamine pyrophosphorylase / glucosamine-1-phosphate N-acetyltransferase: glmU (LPC_3161).
(4) N-Acetyl-alpha-D-glucosamine 1-phosphate <=> UDP-N-acetyl-alpha-D-glucosamine. UTP + N-Acetyl-alpha-D-glucosamine 1-phosphate <=> Diphosphate + UDP-N-acetyl-alpha-D-glucosamine (R00416, EC 2.7.7.23). Catalysed by bifunctional UDP-N-acetylglucosamine pyrophosphorylase / glucosamine-1-phosphate N-acetyltransferase: glmU.
(5) UDP-N-acetyl-alpha-D-glucosamine <=> UDP-N-acetyl-3-(1-carboxyvinyl)-D-glucosamine. Phosphoenolpyruvate + UDP-N-acetyl-alpha-D-glucosamine <=> UDP-N-acetyl-3-(1-carboxyvinyl)-D-glucosamine + Orthophosphate (R00660, EC 2.5.1.7). Catalysed by UDP-N-acetylglucosamine 1-carboxyvinyltransferase: murA (LPC_2448), LPC_2726.
(6) UDP-N-acetyl-3-(1-carboxyvinyl)-D-glucosamine <=> UDP-N-acetylmuramate. UDP-N-acetylmuramate + NAD+ <=> UDP-N-acetyl-3-(1-carboxyvinyl)-D-glucosamine + NADH + H+ (R03191, EC 1.3.1.98). Catalysed by UDP-N-acetylmuramate dehydrogenase: murB (LPC_0528). Alternatively: UDP-N-acetylmuramate + NADP+ <=> UDP-N-acetyl-3-(1-carboxyvinyl)-D-glucosamine + NADPH + H+ (R03192, EC 1.3.1.98). Catalysed by UDP-N-acetylmuramate dehydrogenase: murB.

Methylcitrate cycle (module M00982, complete in this genome)
(1) Oxaloacetate + Propanoyl-CoA <=> 2-Methylcitrate. 2-Methylcitrate + CoA <=> Propanoyl-CoA + Oxaloacetate + H2O (R00931, EC 2.3.3.5). Catalysed by 2-methylcitrate synthase: prpC.
(2) 2-Methylcitrate <=> 2-Methyl-trans-aconitate. Reaction R11263. No gene is listed for this step.
(3) 2-Methyl-trans-aconitate <=> (Z)-But-2-ene-1,2,3-tricarboxylate. Reaction R11264. No gene is listed for this step.
- Alternative to steps 2-3: 2-Methylcitrate <=> (Z)-But-2-ene-1,2,3-tricarboxylate. 2-Methylcitrate <=> (Z)-But-2-ene-1,2,3-tricarboxylate + H2O (R04424, EC 4.2.1.79). Catalysed by 2-methylcitrate dehydratase: prpD (LPC_0950).
(4) (Z)-But-2-ene-1,2,3-tricarboxylate <=> (2S,3R)-3-Hydroxybutane-1,2,3-tricarboxylate. (2S,3R)-3-Hydroxybutane-1,2,3-tricarboxylate <=> (Z)-But-2-ene-1,2,3-tricarboxylate + H2O (R04425, EC 4.2.1.99). Catalysed by aconitate hydratase A / 2-methylisocitrate dehydratase: acnA.
(5) (2S,3R)-3-Hydroxybutane-1,2,3-tricarboxylate <=> Succinate. (2S,3R)-3-Hydroxybutane-1,2,3-tricarboxylate <=> Pyruvate + Succinate (R00409, EC 4.1.3.30). Catalysed by methylisocitrate lyase: LPC_0057.
(6) Succinate <=> Fumarate. Reaction R02164 (sdhA, sdhB, sdhC, sdhD), as in step 8 of module M00009.
(7) Fumarate <=> (S)-Malate. Reaction R01082 (fumC), as in step 9 of module M00009.
(8) (S)-Malate <=> Oxaloacetate. Reaction R00342 (mdh), as in step 10 of module M00009.

Tryptophan biosynthesis, chorismate => tryptophan (module M00023, complete in this genome)
(1) Chorismate <=> Anthranilate. Chorismate + Ammonia <=> Anthranilate + Pyruvate + H2O (R00985, EC 4.1.3.27). Catalysed by anthranilate synthase component II: trpG (LPC_2460); anthranilate synthase: trpE (LPC_1175). Alternatively: Chorismate + L-Glutamine <=> Anthranilate + Pyruvate + L-Glutamate (R00986, EC 4.1.3.27). Catalysed by anthranilate synthase component II: trpG; anthranilate synthase: trpE.
(2) Anthranilate <=> N-(5-Phospho-D-ribosyl)anthranilate. N-(5-Phospho-D-ribosyl)anthranilate + Diphosphate <=> Anthranilate + 5-Phospho-alpha-D-ribose 1-diphosphate (R01073, EC 2.4.2.18). Catalysed by anthranilate phosphoribosyltransferase: trpD (LPC_2461).
(3) N-(5-Phospho-D-ribosyl)anthranilate <=> 1-(2-Carboxyphenylamino)-1-deoxy-D-ribulose 5-phosphate (R03509, EC 5.3.1.24). Catalysed by phosphoribosylanthranilate isomerase: trpF (LPC_0728).
(4) 1-(2-Carboxyphenylamino)-1-deoxy-D-ribulose 5-phosphate <=> Indoleglycerol phosphate. 1-(2-Carboxyphenylamino)-1-deoxy-D-ribulose 5-phosphate <=> Indoleglycerol phosphate + CO2 + H2O (R03508, EC 4.1.1.48). Catalysed by indole-3-glycerol phosphate synthase: trpC (LPC_2462).
(5) Indoleglycerol phosphate <=> L-Tryptophan. L-Serine + Indoleglycerol phosphate <=> L-Tryptophan + D-Glyceraldehyde 3-phosphate + H2O (R02722, EC 4.2.1.20). Catalysed by tryptophan synthase alpha chain: trpA (LPC_0730); tryptophan synthase beta chain: trpB (LPC_0729).

Pyrimidine deoxyribonucleotide biosynthesis, UDP => dTTP (module M00938, complete in this genome)
(1) UDP <=> dUDP. Reaction R02018 (nrdA, nrdB), as in step 7 of module M00053.
(2) dUDP <=> dUTP. Reaction R02331 (ndk), as in step 8 of module M00053.
(3) dUTP <=> dUMP. dUTP + H2O <=> dUMP + Diphosphate (R02100, EC 3.6.1.23). Catalysed by dUTP diphosphatase: dut (LPC_1991).
(4) dUMP <=> dTMP. dUMP + 5,10-Methylenetetrahydrofolate <=> Dihydrofolate + dTMP (R02101, EC 2.1.1.45). Catalysed by thymidylate synthase: thyA (LPC_3154).
(5) dTMP <=> dTDP. ATP + dTMP <=> ADP + dTDP (R02094, EC 2.7.4.9). Catalysed by dTMP kinase: tmk (LPC_0815).
(6) dTDP <=> dTTP. ATP + dTDP <=> ADP + dTTP (R02093, EC 2.7.4.6). Catalysed by nucleoside-diphosphate kinase: ndk.

Guanine ribonucleotide biosynthesis, IMP => GDP,GTP (module M00050, complete in this genome)
(1) IMP <=> Xanthosine 5'-phosphate. IMP + NAD+ + H2O <=> Xanthosine 5'-phosphate + NADH + H+ (R01130, EC 1.1.1.205). Catalysed by IMP dehydrogenase: guaB (LPC_1157), LPC_3127.
(2) Xanthosine 5'-phosphate <=> GMP. ATP + Xanthosine 5'-phosphate + Ammonia <=> AMP + Diphosphate + GMP (R01230, EC 6.3.5.2). Catalysed by GMP synthase (glutamine-hydrolysing): guaA (LPC_1156). Alternatively: ATP + Xanthosine 5'-phosphate + L-Glutamine + H2O <=> AMP + Diphosphate + GMP + L-Glutamate (R01231, EC 6.3.5.2). Catalysed by GMP synthase (glutamine-hydrolysing): guaA.
(3) GMP <=> GDP. ATP + GMP <=> ADP + GDP (R00332, EC 2.7.4.8). Catalysed by guanylate kinase: gmk (LPC_1494).
(4) GDP <=> GTP. ATP + GDP <=> ADP + GTP (R00330, EC 2.7.4.6). Catalysed by nucleoside-diphosphate kinase: ndk.

Pyrimidine ribonucleotide biosynthesis, UMP => UDP/UTP,CDP/CTP (module M00052, complete in this genome)
(1) UMP <=> UDP. ATP + UMP <=> ADP + UDP (R00158, EC 2.7.4.22). Catalysed by uridylate kinase: pyrH (LPC_1141).
(2) UDP <=> UTP. ATP + UDP <=> ADP + UTP (R00156, EC 2.7.4.6). Catalysed by nucleoside-diphosphate kinase: ndk.
(3) UTP <=> CTP. ATP + UTP + Ammonia <=> ADP + Orthophosphate + CTP (R00571, EC 6.3.4.2). Catalysed by CTP synthase: pyrG (LPC_0648). Alternatively: ATP + UTP + L-Glutamine + H2O <=> ADP + Orthophosphate + CTP + L-Glutamate (R00573, EC 6.3.4.2). Catalysed by CTP synthase: pyrG.
(4) CTP <=> CDP. ATP + CDP <=> ADP + CTP (R00570, EC 2.7.4.6). Catalysed by nucleoside-diphosphate kinase: ndk.

NAD biosynthesis, aspartate => quinolinate => NAD (module M00115, complete in this genome)
(1) L-Aspartate <=> Iminoaspartate. L-Aspartate + Oxygen <=> Iminoaspartate + Hydrogen peroxide (R00481, EC 1.4.3.16). Catalysed by L-aspartate oxidase: nadB (LPC_2495).
(2) Iminoaspartate <=> Quinolinate. Quinolinate + 2 H2O + Orthophosphate <=> Iminoaspartate + Glycerone phosphate (R04292, EC 2.5.1.72). Catalysed by quinolinate synthase: nadA (LPC_2496).
(3) Quinolinate <=> Nicotinate D-ribonucleotide. Nicotinate D-ribonucleotide + Diphosphate + CO2 <=> Quinolinate + 5-Phospho-alpha-D-ribose 1-diphosphate (R03348, EC 2.4.2.19). Catalysed by nicotinate-nucleotide pyrophosphorylase (carboxylating): nadC (LPC_2488).
(4) Nicotinate D-ribonucleotide <=> Deamino-NAD+. ATP + Nicotinate D-ribonucleotide <=> Diphosphate + Deamino-NAD+ (R03005, EC 2.7.7.18). Catalysed by nicotinate-nucleotide adenylyltransferase: nadD (LPC_0761).
(5) Deamino-NAD+ <=> NAD+. ATP + Deamino-NAD+ + L-Glutamine + H2O <=> AMP + Diphosphate + NAD+ + L-Glutamate (R00257, EC 6.3.5.1). Catalysed by NAD+ synthase (glutamine-hydrolysing): nadE (LPC_2558).

Coenzyme A biosynthesis, pantothenate => CoA (module M00120, complete in this genome)
(1) Pantothenate <=> D-4'-Phosphopantothenate. ATP + Pantothenate <=> ADP + D-4'-Phosphopantothenate (R03018, EC 2.7.1.33). Catalysed by type III pantothenate kinase: baf (LPC_2380).
(2) D-4'-Phosphopantothenate <=> (R)-4'-Phosphopantothenoyl-L-cysteine. CTP + D-4'-Phosphopantothenate + L-Cysteine <=> CMP + Diphosphate + (R)-4'-Phosphopantothenoyl-L-cysteine (R04231, EC 6.3.2.5). Catalysed by phosphopantothenoylcysteine decarboxylase / phosphopantothenate---cysteine ligase: dfp (LPC_1990).
(3) (R)-4'-Phosphopantothenoyl-L-cysteine <=> Pantetheine 4'-phosphate. (R)-4'-Phosphopantothenoyl-L-cysteine <=> Pantetheine 4'-phosphate + CO2 (R03269, EC 4.1.1.36). Catalysed by phosphopantothenoylcysteine decarboxylase / phosphopantothenate---cysteine ligase: dfp.
(4) Pantetheine 4'-phosphate <=> Dephospho-CoA. ATP + Pantetheine 4'-phosphate <=> Diphosphate + Dephospho-CoA (R03035, EC 2.7.7.3). Catalysed by pantetheine-phosphate adenylyltransferase: kdtB (LPC_2752).
(5) Dephospho-CoA <=> CoA. ATP + Dephospho-CoA <=> ADP + CoA (R00130, EC 2.7.1.24). Catalysed by dephospho-CoA kinase: coaE (LPC_0882).

Biotin biosynthesis, pimeloyl-ACP/CoA => biotin (module M00123, complete in this genome)
(1) Pimeloyl-[acyl-carrier protein] <=> 8-Amino-7-oxononanoate. Pimeloyl-[acyl-carrier protein] + L-Alanine <=> 8-Amino-7-oxononanoate + Acyl-carrier protein + CO2 (R10124, EC 2.3.1.47). Catalysed by 8-amino-7-oxononanoate synthase: bioF (LPC_0887).
(2) New starting compound: Pimeloyl-CoA <=> 8-Amino-7-oxononanoate. Pimeloyl-CoA + L-Alanine <=> 8-Amino-7-oxononanoate + CoA + CO2 (R03210, EC 2.3.1.47). Catalysed by 8-amino-7-oxononanoate synthase: bioF.
(3) 8-Amino-7-oxononanoate <=> 7,8-Diaminononanoate. S-Adenosyl-L-methionine + 8-Amino-7-oxononanoate <=> S-Adenosyl-4-methylthio-2-oxobutanoate + 7,8-Diaminononanoate (R03231, EC 2.6.1.62). Catalysed by adenosylmethionine---8-amino-7-oxononanoate aminotransferase: bioA (LPC_0885).
(4) 7,8-Diaminononanoate <=> Dethiobiotin. ATP + 7,8-Diaminononanoate + CO2 <=> ADP + Orthophosphate + Dethiobiotin (R03182, EC 6.3.3.3). Catalysed by dethiobiotin synthetase: bioD (LPC_0889).
(5) Dethiobiotin <=> Biotin. Dethiobiotin + Sulfur donor + 2 S-Adenosyl-L-methionine + 2 e- + 2 H+ <=> Biotin + 2 L-Methionine + 2 5'-Deoxyadenosine (R01078, EC 2.8.1.6). Catalysed by biotin synthase: bioB (LPC_0886).

Adenine ribonucleotide biosynthesis, IMP => ADP,ATP (module M00049, complete in this genome)
(1) IMP <=> N6-(1,2-Dicarboxyethyl)-AMP. GTP + IMP + L-Aspartate <=> GDP + Orthophosphate + N6-(1,2-Dicarboxyethyl)-AMP (R01135, EC 6.3.4.4). Catalysed by adenylosuccinate synthase: purA (LPC_2858).
(2) N6-(1,2-Dicarboxyethyl)-AMP <=> AMP. N6-(1,2-Dicarboxyethyl)-AMP <=> Fumarate + AMP (R01083, EC 4.3.2.2). Catalysed by adenylosuccinate lyase: purB (LPC_2494).
(3) AMP <=> ADP. ATP + AMP <=> 2 ADP (R00127, EC 2.7.4.3). Catalysed by adenylate kinase: adk (LPC_0827).
(4) ADP <=> ATP. ATP + NDP <=> ADP + Nucleoside triphosphate (R00331, EC 2.7.4.6). Catalysed by nucleoside-diphosphate kinase: ndk.

CMP-KDO biosynthesis, ribulose-5P => CMP-KDO (module M00063, complete in this genome)
(1) D-Ribulose 5-phosphate <=> D-Arabinose 5-phosphate. D-Arabinose 5-phosphate <=> D-Ribulose 5-phosphate (R01530, EC 5.3.1.13). Catalysed by arabinose-5-phosphate isomerase: kdsD (LPC_2455).
(2) D-Arabinose 5-phosphate <=> 3-Deoxy-D-manno-octulosonate 8-phosphate. 3-Deoxy-D-manno-octulosonate 8-phosphate + Orthophosphate <=> Phosphoenolpyruvate + D-Arabinose 5-phosphate + H2O (R03254, EC 2.5.1.55). Catalysed by 2-dehydro-3-deoxyphosphooctonate aldolase (KDO 8-P synthase): kdsA (LPC_0649).
(3) 3-Deoxy-D-manno-octulosonate 8-phosphate <=> 3-Deoxy-D-manno-octulosonate. 3-Deoxy-D-manno-octulosonate 8-phosphate + H2O <=> 3-Deoxy-D-manno-octulosonate + Orthophosphate (R03350, EC 3.1.3.45). Catalysed by 3-deoxy-D-manno-octulosonate 8-phosphate phosphatase (KDO 8-P phosphatase): LPC_2456.
(4) 3-Deoxy-D-manno-octulosonate <=> CMP-3-deoxy-D-manno-octulosonate. CTP + 3-Deoxy-D-manno-octulosonate <=> Diphosphate + CMP-3-deoxy-D-manno-octulosonate (R03351, EC 2.7.7.38). Catalysed by 3-deoxy-manno-octulosonate cytidylyltransferase (CMP-KDO synthetase): kdsB (LPC_1373).

Histidine degradation, histidine => N-formiminoglutamate => glutamate (module M00045, complete in this genome)
(1) L-Histidine <=> Urocanate. L-Histidine <=> Urocanate + Ammonia (R01168, EC 4.3.1.3). Catalysed by histidine ammonia-lyase: hutH (LPC_0796).
(2) Urocanate <=> 4-Imidazolone-5-propanoate. 4-Imidazolone-5-propanoate <=> Urocanate + H2O (R02914, EC 4.2.1.49). Catalysed by urocanate hydratase: LPC_0795.
(3) 4-Imidazolone-5-propanoate <=> N-Formimino-L-glutamate. 4-Imidazolone-5-propanoate + H2O <=> N-Formimino-L-glutamate (R02288, EC 3.5.2.7). Catalysed by imidazolonepropionase: hutI (LPC_2582).
(4) N-Formimino-L-glutamate <=> N-Formyl-L-glutamate. Reaction R02286. No gene is listed for this step.
(5) N-Formyl-L-glutamate <=> L-Glutamate. Reaction R00525. No gene is listed for this step.
- Alternative to steps 4-5: N-Formimino-L-glutamate <=> L-Glutamate. N-Formimino-L-glutamate + H2O <=> L-Glutamate + Formamide (R02285, EC 3.5.3.8). Catalysed by formiminoglutamase: hutG (LPC_2585).

Entner-Doudoroff pathway, glucose-6P => glyceraldehyde-3P + pyruvate (module M00008, complete in this genome)
(1) beta-D-Glucose 6-phosphate <=> D-Glucono-1,5-lactone 6-phosphate. beta-D-Glucose 6-phosphate + NADP+ <=> D-Glucono-1,5-lactone 6-phosphate + NADPH + H+ (R02736, EC 1.1.1.363, 1.1.1.49). Catalysed by glucose-6-phosphate 1-dehydrogenase: zwf (LPC_2927).
(2) D-Glucono-1,5-lactone 6-phosphate <=> 6-Phospho-D-gluconate. D-Glucono-1,5-lactone 6-phosphate + H2O <=> 6-Phospho-D-gluconate (R02035, EC 3.1.1.31). Catalysed by 6-phosphogluconolactonase: pgl (LPC_2926).
(3) 6-Phospho-D-gluconate <=> 2-Dehydro-3-deoxy-6-phospho-D-gluconate. 6-Phospho-D-gluconate <=> 2-Dehydro-3-deoxy-6-phospho-D-gluconate + H2O (R02036, EC 4.2.1.12). Catalysed by phosphogluconate dehydratase: edd (LPC_2925).
(4) 2-Dehydro-3-deoxy-6-phospho-D-gluconate <=> D-Glyceraldehyde 3-phosphate + Pyruvate (R05605, EC 4.1.2.14). Catalysed by 2-dehydro-3-deoxyphosphogluconate aldolase / (4S)-4-hydroxy-2-oxoglutarate aldolase: eda (LPC_2351), eda (LPC_2923).

Glycine cleavage system (module M00621, complete in this genome)
(1) Glycine + Lipoylprotein <=> [Protein]-S8-aminomethyldihydrolipoyllysine + CO2 (R03425, EC 1.4.4.2). Catalysed by glycine cleavage system P protein (glycine dehydrogenase) subunit 1: gcsA (LPC_0136); glycine cleavage system P protein (glycine dehydrogenase) subunit 2: gcsB (LPC_0134).
(2) [Protein]-S8-aminomethyldihydrolipoyllysine + Tetrahydrofolate <=> Dihydrolipoylprotein + 5,10-Methylenetetrahydrofolate + Ammonia (R04125, EC 2.1.2.10). Catalysed by glycine cleavage system T protein (aminomethyltransferase): gcvT (LPC_0138).
(3) Dihydrolipoylprotein <=> Lipoylprotein. Dihydrolipoylprotein + NAD+ <=> Lipoylprotein + NADH + H+ (R03815, EC 1.8.1.4). Catalysed by dihydrolipoyl dehydrogenase: lpdA.
(4) From the substrate of step 2: Glycine + Tetrahydrofolate <=> Ammonia + 5,10-Methylenetetrahydrofolate. Glycine + Tetrahydrofolate + NAD+ <=> 5,10-Methylenetetrahydrofolate + Ammonia + CO2 + NADH + H+ (R01221, EC 1.4.1.27). Catalysed by glycine cleavage system P protein (glycine dehydrogenase) subunit 1: gcsA; glycine cleavage system P protein (glycine dehydrogenase) subunit 2: gcsB; dihydrolipoyl dehydrogenase: lpdA; glycine cleavage system T protein (aminomethyltransferase): gcvT; glycine cleavage system H protein: gcvH (LPC_0137).

Fatty acid biosynthesis, initiation (module M00082, complete in this genome)
(1) Acetyl-CoA <=> Malonyl-CoA. ATP + Acetyl-CoA + HCO3- <=> ADP + Orthophosphate + Malonyl-CoA (R00742, EC 6.4.1.2). Catalysed by acetyl-CoA carboxylase, biotin carboxylase subunit: accC (LPC_2881); acetyl-CoA carboxylase carboxyl transferase subunit alpha: accA (LPC_2507); acetyl-CoA carboxylase carboxyl transferase subunit beta: accD (LPC_0757); acetyl-CoA carboxylase biotin carboxyl carrier protein: accB (LPC_2880).
(2) Malonyl-CoA <=> Malonyl-[acyl-carrier protein]. Malonyl-CoA + Acyl-carrier protein <=> CoA + Malonyl-[acyl-carrier protein] (R01626, EC 2.3.1.39). Catalysed by [acyl-carrier-protein] S-malonyltransferase: fabD (LPC_0810).
(3) From the substrate of step 1: Acetyl-CoA <=> Acetyl-[acyl-carrier protein]. Reaction R01624. No gene is listed for this step.
(4) Acetyl-[acyl-carrier protein] + Malonyl-[acyl-carrier protein] <=> Acetoacetyl-[acp]. Reaction R04355 (fabFn, fabFc, fabF, LPC_1412), as in step 1 of module M00083.
- Alternative to steps 3-4: Acetyl-CoA + Malonyl-[acyl-carrier protein] <=> Acetoacetyl-[acp]. Acetyl-CoA + Malonyl-[acyl-carrier protein] <=> Acetoacetyl-[acp] + CoA + CO2 (R10707, EC 2.3.1.180). Catalysed by 3-oxoacyl-[acyl-carrier-protein] synthase III: fabH (LPC_0809), LPC_1060, LPC_1695, fabH (LPC_1700).

dTDP-L-Rha biosynthesis, Glc-1P => dTDP-L-Rha (module M00793, complete in this genome)
(1) D-Glucose 1-phosphate <=> dTDP-glucose. dTTP + D-Glucose 1-phosphate <=> Diphosphate + dTDP-glucose (R02328, EC 2.7.7.24). Catalysed by glucose-1-phosphate thymidylyltransferase: rmlA (LPC_2532).
(2) dTDP-glucose <=> dTDP-4-oxo-6-deoxy-D-glucose. dTDP-glucose <=> dTDP-4-oxo-6-deoxy-D-glucose + H2O (R06513, EC 4.2.1.46). Catalysed by dTDP-glucose 4,6-dehydratase: rmlB (LPC_2534).
(3) dTDP-4-oxo-6-deoxy-D-glucose <=> dTDP-4-dehydro-beta-L-rhamnose (R06514, EC 5.1.3.13). Catalysed by dTDP-4-dehydrorhamnose 3,5-epimerase: rmlC (LPC_2536).
(4) dTDP-4-dehydro-beta-L-rhamnose <=> dTDP-L-rhamnose. dTDP-L-rhamnose + NADP+ <=> dTDP-4-dehydro-beta-L-rhamnose + NADPH + H+ (R02777, EC 1.1.1.133). Catalysed by dTDP-4-dehydrorhamnose reductase: rmlD (LPC_2535).

Lipoic acid biosynthesis, plants and bacteria, octanoyl-ACP => dihydrolipoyl-E2/H (module M00881, complete in this genome)
(1) Octanoyl-[acp] <=> [Lipoyl-carrier protein E2]-N6-octanoyl-L-lysine. Octanoyl-[acp] + Lipoyl-carrier protein E2 <=> [Lipoyl-carrier protein E2]-N6-octanoyl-L-lysine + Acyl-carrier protein (R12427, EC 2.3.1.181). Catalysed by lipoyl(octanoyl) transferase: lssX (LPC_0931).
(2) [Lipoyl-carrier protein E2]-N6-octanoyl-L-lysine <=> Enzyme N6-(dihydrolipoyl)lysine. [Lipoyl-carrier protein E2]-N6-octanoyl-L-lysine + [Fe-S] cluster scaffold protein carrying a [4Fe-4S]2+ cluster + 2 S-Adenosyl-L-methionine + 2 Reduced [2Fe-2S] ferredoxin + 8 H+ <=> Enzyme N6-(dihydrolipoyl)lysine + [Fe-S] cluster scaffold protein + 2 Hydrogen sulfide + 4 Fe2+ + 2 L-Methionine + 2 5'-Deoxyadenosine + 2 Oxidized [2Fe-2S] ferredoxin (R12423, EC 2.8.1.8). Catalysed by lipoyl synthase: lipA (LPC_2548).
(3) From the substrate of step 1: Octanoyl-[acp] <=> [Glycine cleavage system H]-N6-octanoyl-L-lysine. Octanoyl-[acp] + Glycine cleavage system H <=> [Glycine cleavage system H]-N6-octanoyl-L-lysine + Acyl-carrier protein (R12428, EC 2.3.1.181). Catalysed by lipoyl(octanoyl) transferase: lssX.
(4) [Glycine cleavage system H]-N6-octanoyl-L-lysine <=> Dihydrolipoylprotein. [Glycine cleavage system H]-N6-octanoyl-L-lysine + [Fe-S] cluster scaffold protein carrying a [4Fe-4S]2+ cluster + 2 S-Adenosyl-L-methionine + 2 Reduced [2Fe-2S] ferredoxin + 8 H+ <=> Dihydrolipoylprotein + [Fe-S] cluster scaffold protein + 2 Hydrogen sulfide + 4 Fe2+ + 2 L-Methionine + 2 5'-Deoxyadenosine + 2 Oxidized [2Fe-2S] ferredoxin (R12424, EC 2.8.1.8). Catalysed by lipoyl synthase: lipA.

Proline biosynthesis, glutamate => proline (module M00015, complete in this genome)
(1) L-Glutamate <=> L-Glutamyl 5-phosphate. ATP + L-Glutamate <=> ADP + L-Glutamyl 5-phosphate (R00239, EC 2.7.2.11). Catalysed by glutamate 5-kinase: proB (LPC_1036).
(2) L-Glutamyl 5-phosphate <=> L-Glutamate 5-semialdehyde. L-Glutamate 5-semialdehyde + Orthophosphate + NADP+ <=> L-Glutamyl 5-phosphate + NADPH + H+ (R03313, EC 1.2.1.41). Catalysed by glutamate-5-semialdehyde dehydrogenase: proA (LPC_1035).
(3) L-Glutamate 5-semialdehyde <=> (S)-1-Pyrroline-5-carboxylate. L-Glutamate 5-semialdehyde <=> (S)-1-Pyrroline-5-carboxylate + H2O (R03314). Non-enzymatic.
(4) (S)-1-Pyrroline-5-carboxylate <=> L-Proline. L-Proline + NADP+ <=> (S)-1-Pyrroline-5-carboxylate + NADPH + H+ (R01251, EC 1.5.1.2). Catalysed by pyrroline-5-carboxylate reductase: proC (LPC_1499).

Pyruvate oxidation, pyruvate => acetyl-CoA (module M00307, complete in this genome)
(1) Pyruvate + Thiamin diphosphate => 2-(alpha-Hydroxyethyl)thiamine diphosphate. Pyruvate + Thiamin diphosphate <=> 2-(alpha-Hydroxyethyl)thiamine diphosphate + CO2 (R00014, EC 1.2.4.1, 4.1.1.1). Catalysed by pyruvate dehydrogenase E1 component: LPC_0923; pyruvate decarboxylase: LPC_0618.
(2) 2-(alpha-Hydroxyethyl)thiamine diphosphate + Enzyme N6-(lipoyl)lysine <=> [Dihydrolipoyllysine-residue acetyltransferase] S-acetyldihydrolipoyllysine + Thiamin diphosphate (R03270, EC 1.2.4.1). Catalysed by pyruvate dehydrogenase E1 component: LPC_0923.
(3) [Dihydrolipoyllysine-residue acetyltransferase] S-acetyldihydrolipoyllysine => Acetyl-CoA + Enzyme N6-(dihydrolipoyl)lysine. Acetyl-CoA + Enzyme N6-(dihydrolipoyl)lysine <=> CoA + [Dihydrolipoyllysine-residue acetyltransferase] S-acetyldihydrolipoyllysine (R02569, EC 2.3.1.12). Catalysed by pyruvate dehydrogenase E2 component (dihydrolipoyllysine-residue acetyltransferase): aceF (LPC_0922).
- Alternative to steps 1-3: Pyruvate <=> Acetyl-CoA. Pyruvate + CoA + NAD+ <=> Acetyl-CoA + CO2 + NADH + H+ (R00209, EC 1.2.1.104). Catalysed by pyruvate dehydrogenase E1 component: LPC_0923; dihydrolipoyl dehydrogenase: lpdA; pyruvate dehydrogenase E2 component (dihydrolipoyllysine-residue acetyltransferase): aceF. Alternatively: 2 Reduced ferredoxin + Acetyl-CoA + CO2 + 2 H+ <=> 2 Oxidized ferredoxin + Pyruvate + CoA (R01196, EC 1.2.7.11). Catalysed by 2-oxoglutarate/2-oxoacid ferredoxin oxidoreductase subunit alpha: korA; 2-oxoglutarate/2-oxoacid ferredoxin oxidoreductase subunit beta: korB.
(4) Enzyme N6-(dihydrolipoyl)lysine <=> Enzyme N6-(lipoyl)lysine. Reaction R07618 (lpdA), as in step 6 of module M00009.

Phosphatidylethanolamine (PE) biosynthesis, PA => PS => PE (module M00093, complete in this genome)
(1) Phosphatidate <=> CDP-diacylglycerol. CTP + Phosphatidate <=> Diphosphate + CDP-diacylglycerol (R01799, EC 2.7.7.41). Catalysed by phosphatidate cytidylyltransferase: cdsA (LPC_2841).
(2) CDP-diacylglycerol <=> Phosphatidylserine. CDP-diacylglycerol + L-Serine <=> CMP + Phosphatidylserine (R01800, EC 2.7.8.8). Catalysed by CDP-diacylglycerol---serine O-phosphatidyltransferase: pssA (LPC_2870).
(3) Phosphatidylserine <=> Phosphatidylethanolamine. Phosphatidylserine <=> Phosphatidylethanolamine + CO2 (R02055, EC 4.1.1.65). Catalysed by phosphatidylserine decarboxylase: psd (LPC_3289).

Arginine biosynthesis, ornithine => arginine (module M00844, complete in this genome)
(1) Carbamoyl phosphate + L-Ornithine <=> L-Citrulline. Carbamoyl phosphate + L-Ornithine <=> Orthophosphate + L-Citrulline (R01398, EC 2.1.3.3). Catalysed by ornithine carbamoyltransferase: argF (LPC_2850).
(2) L-Citrulline + L-Aspartate <=> N-(L-Arginino)succinate. ATP + L-Citrulline + L-Aspartate <=> AMP + Diphosphate + N-(L-Arginino)succinate (R01954, EC 6.3.4.5). Catalysed by argininosuccinate synthase: argG (LPC_2852).
(3) N-(L-Arginino)succinate <=> L-Arginine + Fumarate. N-(L-Arginino)succinate <=> Fumarate + L-Arginine (R01086, EC 4.3.2.1). Catalysed by argininosuccinate lyase: argH (LPC_2851).

CMP-Leg5Ac7Ac biosynthesis, UDP-BacNAc4NAc => CMP-Leg5Ac7Ac (module M01011, complete in this genome)
(1) UDP-N,N'-diacetylbacillosamine <=> 2,4-Diacetamido-2,4,6-trideoxy-D-mannopyranose. UDP-N,N'-diacetylbacillosamine + H2O <=> UDP + 2,4-Diacetamido-2,4,6-trideoxy-D-mannopyranose (R10187, EC 3.2.1.184). Catalysed by GDP/UDP-N,N'-diacetylbacillosamine 2-epimerase (hydrolysing): neuC (LPC_2539).
(2) 2,4-Diacetamido-2,4,6-trideoxy-D-mannopyranose <=> N,N'-Diacetyllegionaminate. 2,4-Diacetamido-2,4,6-trideoxy-D-mannopyranose + Phosphoenolpyruvate + H2O <=> N,N'-Diacetyllegionaminate + Orthophosphate (R10304, EC 2.5.1.101). Catalysed by N,N'-diacetyllegionaminate synthase: neuB (LPC_2540).
(3) N,N'-Diacetyllegionaminate <=> CMP-N,N'-diacetyllegionaminate. CTP + N,N'-Diacetyllegionaminate <=> CMP-N,N'-diacetyllegionaminate + Diphosphate (R10182, EC 2.7.7.82). Catalysed by CMP-N,N'-diacetyllegionaminic acid synthase: neuA (LPC_2541).

GDP-Man biosynthesis, Fru-6P => GDP-Man (module M01000, complete in this genome)
(1) D-Fructose 6-phosphate <=> D-Mannose 6-phosphate. D-Mannose 6-phosphate <=> D-Fructose 6-phosphate (R00772, EC 5.3.1.8). Catalysed by mannose-1-phosphate guanylyltransferase / mannose-6-phosphate isomerase: rfbA (LPC_3173).
(2) D-Mannose 6-phosphate <=> D-Mannose 1-phosphate (R01818, EC 5.4.2.8). Catalysed by phosphomannomutase / phosphoglucomutase: algC (LPC_1992).
